R_gnavus (DriesClose/Validation-PaRMMoSaHN): pyridoxal 5'-phosphate salvage II (plants)
Organism: an organism or community that the file does not name
3 reactions and 1 gene.

- ATP + Pyridoxal -> H+ + ADP + Pyridoxal phosphate in the cytosol. ATP:pyridoxal 5'-phosphotransferase (EC 2.7.1.35), encoded by BPNJPA_04155.
- ATP + Pyridoxol -> H+ + ADP + Pyridoxine phosphate in the cytosol. ATP:pyridoxine 5'-phosphotransferase (EC 2.7.1.35), encoded by BPNJPA_04155.
- ATP + PM -> H+ + ADP + Pyridoxamine phosphate in the cytosol. ATP:pyridoxal 5'-phosphotransferase (EC 2.7.1.35), encoded by BPNJPA_04155.